# Vancomycin resistance - Synechococcus sp. KORDI-49
KEGG pathway synr01502
Organism: Synechococcus sp. KORDI-49 (Prokaryotes > Bacteria > Cyanobacteriota > Synechococcus)
Genes are placed on KEGG's reference pathway by orthology. The organism may not use every step.
Class: Human Diseases > Drug resistance: antimicrobial

Genes
- KR49_02810: hypothetical protein [K08641; EC 3.4.13.22]
- KR49_13585: hypothetical protein [K01921; EC 6.3.2.4]
- KR49_10790: hypothetical protein [K01775; EC 5.1.1.1]
- KR49_03295: hypothetical protein [K01929; EC 6.3.2.10]
- KR49_08860: phospho-N-acetylmuramoyl-pentapeptide-transferase [K01000; EC 2.7.8.13]
- KR49_07930: UDP-N-acetylglucosamine--N-acetylmuramyl-(pentapeptide) pyrophosphoryl-UDP N-acetylglucosamine transferase [K02563; EC 2.4.1.227]
- KR49_02785: hypothetical protein [K07260; EC 3.4.17.14]
